Valine, leucine and isoleucine biosynthesis in Gardnerella vaginalis
Subsystem of 2702.471 (emmamglass/bacterialvaginosis_interactions), a genome-scale metabolic model of Gardnerella vaginalis. It holds 3 reactions and 3 genes.
The model file names no subsystems; reactions are grouped by the subsystem or pathway that their identifiers have in BiGG, VMH, KEGG or MetaCyc, so a group may be only a fragment of its pathway.
Identifiers like gva:HMPREF0424_1311 are KEGG genes, often of other species, which seem to stand in for this genome's matching genes.

reaction | equation | compartment | EC | gene rule | PMID
Valine--Pyruvate Aminotransferase | Pyruvate + L-Valine ⇌ L-Alanine + 3-Methyl-2-oxobutanoate | cytosol | 2.6.1.66 | gva:HMPREF0424_1311 or gvg:HMPREF0421_20798 | -
Acetolactate Synthase | Pyruvate + H+ + 2-Oxobutyrate ⇌ CO2 + 2-Aceto-2-hydroxybutanoate | cytosol | 2.2.1.6 | gvg:HMPREF0421_20896 | -
(S)-2-acetolactate pyruvate-lyase (carboxylating) | 2 Pyruvate + H+ → CO2 + (2S)-2-hydroxy-2-methyl-3-oxobutanoate | cytosol | 2.2.1.6, 4.1.3.18 | gvg:HMPREF0421_20896 | -